One subsystem of ectocyc (bioasp/meneco), a genome-scale metabolic model of an organism or community that the file does not name: 3 reactions.
The model file names no subsystems; reactions are grouped by the subsystem or pathway that their identifiers have in BiGG, VMH, KEGG or MetaCyc, so a group may be only a fragment of its pathway.

- H+: H + tRNAsec: + L-serine: C3H7NO3 + ATP: C10H12N5O13P3 → L-seryl-tRNAsec: + diphosphate: HO7P2 + AMP: C10H12N5O7P in the CCO-CYTOSOL. RXN0-2161, no gene assigned.
- L-seryl-tRNAsec: + ATP: C10H12N5O13P3 → O-phospho-L-seryl-tRNASec: + ADP: C10H12N5O10P2 in the CCO-CYTOSOL. ATP:L-seryl-tRNASec O-phosphotransferase, no gene assigned.
- O-phospho-L-seryl-tRNASec: + selenophosphate: HO3PSe → L-selenocysteinyl-tRNAsec: + H2O: H2O + diphosphate: HO7P2 in the CCO-CYTOSOL. MMPSepSecS, no gene assigned.

Subsystem: L-selenocysteine biosynthesis II (archaea and eukaryotes)